N10-formyl-tetrahydrofolate biosynthesis in an organism that the file does not name
Subsystem of halo_metacycmodel_60 (Halo-GEM), a genome-scale metabolic model of an organism that the file does not name. It holds 9 reactions and 12 genes.

- ATP + N5-Formyl-THF-Glu-N → 5-10-METHENYL-THF-GLU-N + ADP + phosphate in the system. methenyltetrahydrofolate synthetase;5-formyltetrahydrofolate cycloligase;5,10-methenyltetrahydrofolate synthetase;5-formyltetrahydrofolate cyclo-ligase (EC 6.3.3.2), encoded by g1951.
- (-)CH2H4folate + NADP+ ⇌ 5-10-METHENYL-THF-GLU-N + NADPH in the system. NADP-dependent methylene tetrahydrofolate dehydrogenase;NADP+-dependent methylenetetrahydrofolate dehydrogenase;NADP-dependent methylenetetrahydrofolate dehydrogenase;5,10-methylenetetrahydrofolate:NADP+ oxidoreductase (EC 1.5.1.5), encoded by g2507 or g3915.
- 5-10-METHENYL-THF-GLU-N + H2O ⇌ FORMYL-THF-GLU-N + H+ in the system. methenyl tetrahydrofolate cyclohydrolase;methenyltetrahydrofolate cyclohydrolase;5,10-methenyltetrahydrofolate 5-hydrolase (decyclizing);5,10-methenyl-tetrahydropteroyl-[gamma-Glu] 5-hydrolase (decyclizing) (EC 3.5.4.9), encoded by g2507 or g3915.
- 5-METHYL-THF-GLU-N + L-homocysteine → L-methionine + H4PteGlun in the system. cob(I)alamin-dependent methionine synthase (EC 2.1.1.13), encoded by g3853.
- L-serine + H4PteGlun ⇌ glycine + (-)CH2H4folate + H2O in the system. serine hydroxymethyltransferase;5,10-methylenetetrahydrofolate:glycine hydroxymethyltransferase (EC 2.1.2.1), encoded by g0652 or g2359.
- glycine + NAD+ + H4PteGlun ⇌ ammonium + CO2 + (-)CH2H4folate + NADH in the system. gcv system;glycine decarboxylase;glycine cleavage complex, encoded by g3930 or g3933.
- (-)CH2H4folate + NADH + H+ → 5-METHYL-THF-GLU-N + NAD+ in the system. 5,10-methylenetetrahydrofolate reductase;methylene tetrahydrofolate reductase (EC 1.5.1.20), encoded by g1988 or g2505.
- dUMP + (-)CH2H4folate → DIHYDROFOLATE-GLU-N + dTMP in the system. dTMP synthase;thymidylate synthase;5,10-methylenetetrahydrofolate:dUMP C-methyltransferase (EC 2.1.1.45), encoded by g0598.
- DIHYDROFOLATE-GLU-N + NADPH + H+ → NADP+ + H4PteGlun in the system. dihydrofolate reductase (EC 1.5.1.3), encoded by g0597.

Genes: g3853, g0652, g2359, g3930, g3933, g0597, g1951, g1988, g2505, g0598, g2507, g3915